Triacylglycerol Metabolism TG(12:0/15:0/24:0) (SMP0006931, PW007789)

Organism: Saccharomyces cerevisiae
Category: Metabolite Pathway / Metabolic

Description
A triglyceride (TG, triacylglycerol, TAG, or triacylglyceride) is an ester derived from glycerol and three fatty acids. The biosynthesis of triacylglycerol is localized to the endoplasmic reticulum membrane and starts with glycerol 3-phosphate reacting with acyl-CoA through a glycerol-3-phosphate O-acyltransferase resulting in the release of lysophosphatidic acid (LPA). This, in turn, reacts with an acyl-CoA through a lipase complex resulting in the release of CoA and phosphatidic acid. Phosphatidic acid reacts with water through a phosphatidic acid phosphohydrolase 1 resulting in the release of a phosphate and a diacylglycerol. This reaction can be reversed through a CTP-dependent diacylglycerol kinase. The diacylglycerol reacts in the endoplasmic reticulum with an acyl-CoA through a diacylglycerol O-acyltransferase resulting in the release of coenzyme A and a triacylglycerol. Triacylglycerol metabolism begins with a reaction with water through lipase resulting in the release of a fatty acid, hydrogen ion, and a diacylglycerol. Diacylglycerol then reacts with a lipase 3 resulting in the release of a fatty acid and a monoacylglycerol. Monoacylglycerol reacts with monoglyceride lipase resulting in the release of a fatty acid in glycerol.

Steps
1. long-chain fatty acyl-CoA + Glycerol 3-phosphate => Coenzyme A + LPA(12:0/0:0); catalysed by glycerol-3-phosphate O-acyltransferase / dihydroxyacetone phosphate acyltransferase (GPT2); EC 2.3.1.15,2.3.1.42
2. long-chain fatty acyl-CoA + LPA(12:0/0:0) => Coenzyme A + PA(12:0/15:0); catalysed by oleoyl-CoA: lysophosphatidate acyltransferase (LOA1, ALE1, TGL4, SLC1, TGL5); EC 2.3.1.23,2.3.1.51
3. Water + PA(12:0/15:0) => DG(12:0/24:0/0:0) + Phosphate; catalysed by Phosphatidic acid phosphohydrolase 1 (PAH1); EC 3.1.3.4
4. DG(12:0/24:0/0:0) + Water => Palmitic acid + MG(15:0/0:0/0:0) + Hydrogen Ion; catalysed by Lipase 3 (TGL3); EC 3.1.1.3
5. Water + MG(15:0/0:0/0:0) => Glycerol + Palmitic acid + Hydrogen Ion; catalysed by Monoglyceride lipase (YJU3); EC 3.1.1.23
6. DG(12:0/24:0/0:0) + MG(15:0/0:0/0:0) => TG(12:0/15:0/24:0)
7. Water + TG(12:0/15:0/24:0) => DG(12:0/24:0/0:0) + Hydrogen Ion + Fatty Acid; catalysed by triacylglycerol lipase complex (TGL3, TGL4, TGL5, TGL1, TGL2); EC 3.1.1.13
8. DG(12:0/24:0/0:0) + Cytidine triphosphate => CDP + Hydrogen Ion + PA(12:0/15:0); catalysed by CTP-dependent diacylglycerol kinase 1 (DGK1); EC 2.7.1.174
9. DG(12:0/24:0/0:0) + long-chain fatty acyl-CoA => Coenzyme A + TG(12:0/15:0/24:0); catalysed by Diacylglycerol O-acyltransferase 1 (DGA1); EC 2.3.1.20,2.3.1.22
10. long-chain fatty acyl-CoA + Glycerol 3-phosphate => Coenzyme A + LPA(12:0/0:0); catalysed by Glycerol-3-phosphate O-acyltransferase (GPT2, SCT1); EC 2.3.1.15,2.3.1.42

Proteins
Lipase 3 (TGL3, P40308); Lipase 2 (TGL2, P54857); Lipase 5 (TGL5, Q12043); Lipase 4 (TGL4, P36165); Diacylglycerol O-acyltransferase 1 (DGA1, Q08650); Sterol esterase TGL1 (TGL1, P34163); Monoglyceride lipase (YJU3, P28321); Glycerol-3-phosphate O-acyltransferase 2 (GPT2, P36148); Glycerol-3-phosphate O-acyltransferase 1 (SCT1, P32784); acyl-CoA:lyso-phospholipid acyltransferase (ALE1, Q08548); Probable 1-acyl-sn-glycerol-3-phosphate acyltransferase (SLC1, P33333); Lysophosphatidic acid:oleoyl-CoA acyltransferase 1 (LOA1, Q06508); glycerol-3-phosphate O-acyltransferase / dihydroxyacetone phosphate acyltransferase (GPT2, P36148); CTP-dependent diacylglycerol kinase 1 (DGK1, Q12382); Phosphatidic acid phosphohydrolase 1 (PAH1, P32567)

Metabolites
CDP; Coenzyme A; Cytidine triphosphate; DG(12:0/24:0/0:0); Fatty Acid; Glycerol; Glycerol 3-phosphate; Hydrogen Ion; LPA(12:0/0:0); MG(15:0/0:0/0:0); PA(12:0/15:0); Palmitic acid; Phosphate; TG(12:0/15:0/24:0); Water; long-chain fatty acyl-CoA

References
PMID 10515935, PMID 16916618, PMID 16267052, PMID 22345606, PMID 11544256, PMID 8196765, PMID 24374639, PMID 7608137, PMID 1332308, PMID 9169874, PMID 8972579, PMID 8203164, PMID 8408076, PMID 9169867